Phosphatidylcholine Biosynthesis PC(20:2(11Z,14Z)/18:3(9Z,12Z,15Z)) (SMP0014631, PW015502)

Organism: Homo sapiens
Category: Metabolite Pathway / Metabolic

Description
Phosphatidylcholines (PC) are a class of phospholipids that incorporate a phosphocholine headgroup into a diacylglycerol backbone. They are the most abundant phospholipid in eukaryotic cell membranes and has both structural and signalling roles. In eukaryotes, there exist two phosphatidylcholine biosynthesis pathways: the Kennedy pathway and the methylation pathway. The Kennedy pathway begins with the direct phosphorylation of free choline into phosphocholine followed by conversion into CDP-choline and subsequently phosphatidylcholine. It is the major synthesis route in animals. The methylation pathway involves the 3 successive methylations of phosphatidylethanolamine to form phosphatidylcholine. The first reaction of the Kennedy pathway involves the cytosol-localized enzyme choline/ethanolamine kinase catalyzing the conversion of choline into phosphocholine. Second, choline-phosphate cytidylyltransferase, localized to the endoplasmic reticulum membrane, catalyzes the conversion of phosphocholine to CDP-choline. Last, choline/ethanolaminephosphotransferase catalyzes phosphatidylcholine biosynthesis from CDP-choline. It requires either magnesium or manganese ions as cofactors. A parallel Kennedy pathway forms phosphatidylethanolamine from ethanolamine - the only difference being a different enzyme, ethanolamine-phosphate cytidylyltransferase, catalyzing the second step. Phosphatidylethanolamine is also synthesized from phosphatidylserine in the mitochondrial membrane by phosphatidylserine decarboxylase. Phosphatidylethanolamine funnels into the methylation pathway in which phosphatidylethanolamine N-methyltransferase (PEMT) then catalyzes three sequential N-methylation steps to convert phosphatidylethanolamine to phosphatidylcholine. PEMT uses S-adenosyl-L-methionine as a methyl donor.

Reactions and transport
1. PS(20:2(11Z,14Z)/18:3(9Z,12Z,15Z)) => PE(20:2(11Z,14Z)/18:3(9Z,12Z,15Z)) + Carbon dioxide; catalysed by Phosphatidylserine decarboxylase proenzyme (PISD)
2. PE(20:2(11Z,14Z)/18:3(9Z,12Z,15Z)) + S-Adenosylmethionine => PE-NMe(20:2(11Z,14Z)/18:3(9Z,12Z,15Z)) + S-Adenosylhomocysteine; catalysed by Phosphatidylethanolamine N-methyltransferase (PEMT)
3. PE-NMe(20:2(11Z,14Z)/18:3(9Z,12Z,15Z)) + S-Adenosylmethionine => S-Adenosylhomocysteine + PE-NMe2(20:2(11Z,14Z)/18:3(9Z,12Z,15Z)); catalysed by Phosphatidylethanolamine N-methyltransferase (PEMT); EC 2.1.1.71
4. PE-NMe2(20:2(11Z,14Z)/18:3(9Z,12Z,15Z)) + S-Adenosylmethionine => S-Adenosylhomocysteine + PC(20:2(11Z,14Z)/18:3(9Z,12Z,15Z)); catalysed by Phosphatidylethanolamine N-methyltransferase (PEMT); EC 2.1.1.71
5. Ethanolamine + Adenosine triphosphate => Adenosine diphosphate + Hydrogen Ion + O-Phosphoethanolamine; catalysed by Choline kinase alpha (CHKA); EC 2.7.1.82
6. Cytidine triphosphate + O-Phosphoethanolamine => CDP-Ethanolamine + Pyrophosphate; catalysed by Ethanolamine-phosphate cytidylyltransferase (PCYT2); EC 2.7.7.14
7. DG(20:2(11Z,14Z)/18:3(9Z,12Z,15Z)/0:0) + CDP-Ethanolamine => Cytidine monophosphate + PE(20:2(11Z,14Z)/18:3(9Z,12Z,15Z)); catalysed by Choline/ethanolaminephosphotransferase 1 (CEPT1)
8. Choline + Adenosine triphosphate => Adenosine diphosphate + Phosphorylcholine; catalysed by Choline kinase alpha (CHKA)
9. Cytidine triphosphate + Phosphorylcholine => CDP-Choline + Pyrophosphate; catalysed by Choline-phosphate cytidylyltransferase A (PCYT1A); EC 2.7.7.15
10. DG(20:2(11Z,14Z)/18:3(9Z,12Z,15Z)/0:0) + CDP-Choline => Cytidine monophosphate + Hydrogen Ion + PC(20:2(11Z,14Z)/18:3(9Z,12Z,15Z)); catalysed by Choline/ethanolaminephosphotransferase 1 (CEPT1)

Proteins
Phosphatidylethanolamine N-methyltransferase (PEMT, Q9UBM1); Phosphatidylserine decarboxylase proenzyme (PISD, Q9UG56); Ethanolamine-phosphate cytidylyltransferase (PCYT2, Q99447); Choline/ethanolaminephosphotransferase 1 (CEPT1, Q9Y6K0); Choline kinase alpha (CHKA, P35790); Choline-phosphate cytidylyltransferase A (PCYT1A, P49585)

Metabolites
Adenosine diphosphate; Adenosine triphosphate; CDP-Choline; CDP-Ethanolamine; Carbon dioxide; Choline; Cytidine monophosphate; Cytidine triphosphate; DG(20:2(11Z,14Z)/18:3(9Z,12Z,15Z)/0:0); Ethanolamine; Hydrogen Ion; O-Phosphoethanolamine; PC(20:2(11Z,14Z)/18:3(9Z,12Z,15Z)); PE(20:2(11Z,14Z)/18:3(9Z,12Z,15Z)); PE-NMe(20:2(11Z,14Z)/18:3(9Z,12Z,15Z)); PE-NMe2(20:2(11Z,14Z)/18:3(9Z,12Z,15Z)); PS(20:2(11Z,14Z)/18:3(9Z,12Z,15Z)); Phosphorylcholine; Pyrophosphate; S-Adenosylhomocysteine; S-Adenosylmethionine

References
PMID 19915674, PMID 22791820, PMID 10893425, PMID 24387990, PMID 24387991, PMID 7918629, PMID 9083101, PMID 14702039